Generated by homology with MetaCyc database (JunGeng/Microbiota-D3): pyruvate fermentation to hexanol (engineered)
Organism: Pseudocoprococcus catus
5 reactions and 8 genes.

1. acetyl-CoA C-acetyltransferase;acetoacetyl-CoA thiolase;acetyl-CoA acetyltransferase;acetoacetyl-CoA beta-ketothiolase (ACETYL-COA-ACETYLTRANSFER-RXN), EC 2.3.1.9
   2 acetyl-CoA <=> acetoacetyl-CoA + CoA  (system)
   Genes: WP_015514150.1 or WP_117528279.1

2. (S)-3-hydroxybutyryl-CoA dehydrogenase;hydroxybutyryl-coA dehydrogenase;(S)-3-hydroxybutanoyl-CoA dehydrogeanse (RXN-11662), EC 1.1.1.35
   NAD+ + (S)-3-hydroxybutanoyl-CoA <=> acetoacetyl-CoA + NADH + H+  (system)
   Genes: WP_117527252.1 or WP_117527308.1 or WP_117527588.1

3. 3-hydroxyhexanoyl-CoA dehydrogenase (RXN-12570), EC 1.1.1.35
   3-oxohexanoyl-CoA + NADH + H+ => NAD+ + (S)-3-hydroxyhexanoyl-CoA  (system)
   Genes: WP_117527252.1
   Evidence: PMID 21707101

4. 3-hydroxyhexanoyl-CoA dehydratase (RXN-12567), EC 4.2.1.17
   (S)-3-hydroxyhexanoyl-CoA => trans-hex-2-enoyl-CoA + H2O  (system)
   Genes: WP_015512657.1 or WP_117527586.1
   Evidence: PMID 21707101

5. crotonyl-CoA hydratase;(S)-3-hydroxybutanoyl-CoA hydratase;crotonase;(S)-3-hydroxybutanoyl-CoA hydro-lyase (crotonoyl-CoA-forming);3-hydroxybutyryl-CoA dehydratase (RXN-11667), EC 4.2.1.150
   (S)-3-hydroxybutanoyl-CoA <=> crotonyl-CoA + H2O  (system)
   Genes: WP_015512657.1 or WP_117526508.1 or WP_117527586.1

Genes: WP_015514150.1, WP_117528279.1, WP_117527252.1, WP_015512657.1, WP_117527586.1, WP_117526508.1, WP_117527308.1, WP_117527588.1